Lysine degradation - Enterobacteriaceae bacterium FGI 57
KEGG pathway ebf00310
Organism: Enterobacteriaceae bacterium FGI 57 (Prokaryotes > Bacteria > Enterobacteria > unclassified Enterobacteriaceae)
Derived from the reference map by orthology, which does not show that the pathway is active here.
Class: Metabolism > Amino acid metabolism

[Lysine degradation, bacteria, L-lysine => succinate (module M00956, complete in this genome)]
1) L-Lysine => Cadaverine. L-Lysine <=> Cadaverine + CO2 (R00462, EC 4.1.1.18). Catalysed by lysine decarboxylase: D782_2731, D782_3685.
2) Cadaverine => 5-Aminopentanal. Cadaverine + 2-Oxoglutarate <=> 5-Aminopentanal + L-Glutamate (R12214, EC 2.6.1.82). Catalysed by putrescine aminotransferase: D782_0607.
3) 5-Aminopentanal => 5-Aminopentanoate. 5-Aminopentanal + NAD+ + H2O <=> 5-Aminopentanoate + NADH + H+ (R12215, EC 1.2.1.19). Catalysed by aminobutyraldehyde dehydrogenase: D782_2273.
4) 5-Aminopentanoate <=> 5-Oxopentanoate. 5-Aminopentanoate + 2-Oxoglutarate <=> 5-Oxopentanoate + L-Glutamate (R02274, EC 2.6.1.48). Catalysed by 4-aminobutyrate aminotransferase / (S)-3-amino-2-methylpropionate transaminase / 5-aminovalerate transaminase: D782_2802.
5) 5-Oxopentanoate <=> Glutarate. 5-Oxopentanoate + NAD+ + H2O <=> Glutarate + NADH + H+ (R02401, EC 1.2.1.20). Catalysed by succinate-semialdehyde dehydrogenase / glutarate-semialdehyde dehydrogenase: D782_2801, D782_3942.
6) Glutarate + 2-Oxoglutarate => (S)-2-Hydroxyglutarate + Succinate. Glutarate + 2-Oxoglutarate + Oxygen <=> (S)-2-Hydroxyglutarate + Succinate + CO2 (R12216, EC 1.14.11.64). Catalysed by glutarate dioxygenase: D782_2799.
7) (S)-2-Hydroxyglutarate => 2-Oxoglutarate. (S)-2-Hydroxyglutarate + Quinone <=> 2-Oxoglutarate + Hydroquinone (R12217, EC 1.1.5.13). Catalysed by (S)-2-hydroxyglutarate dehydrogenase: D782_2800.

[Lysine degradation, bacteria, L-lysine => glutarate => succinate/acetyl-CoA (module M00957, partly present)]
1) L-Lysine => 5-Aminopentanamide. Reaction R00449. No gene is listed for this step.
2) 5-Aminopentanamide => 5-Aminopentanoate. Reaction R02273. No gene is listed for this step.
3) 5-Aminopentanoate <=> 5-Oxopentanoate. Reaction R02274 (D782_2802), as in step 4 of module M00956.
4) 5-Oxopentanoate <=> Glutarate. Reaction R02401 (D782_2801, D782_3942), as in step 5 of module M00956.
5) Glutarate + 2-Oxoglutarate => (S)-2-Hydroxyglutarate + Succinate. Reaction R12216 (D782_2799), as in step 6 of module M00956.
6) (S)-2-Hydroxyglutarate => 2-Oxoglutarate. Reaction R12217 (D782_2800), as in step 7 of module M00956.
7) From the product of step 4: Glutarate => Glutaryl-CoA. Reaction R13035. No gene is listed for this step.
8) Glutaryl-CoA => Crotonoyl-CoA. Reaction R02488. No gene is listed for this step.
9) Crotonoyl-CoA => (S)-3-Hydroxybutanoyl-CoA. (S)-3-Hydroxybutanoyl-CoA <=> Crotonoyl-CoA + H2O (R03026, EC 4.2.1.17). Catalysed by enoyl-CoA hydratase: D782_2327; 3-hydroxyacyl-CoA dehydrogenase / enoyl-CoA hydratase / 3-hydroxybutyryl-CoA epimerase: 3-hydroxyacyl-CoA dehydrogenase (D782_1326); 3-hydroxyacyl-CoA dehydrogenase / enoyl-CoA hydratase / 3-hydroxybutyryl-CoA epimerase / enoyl-CoA isomerase: D782_4309.
10) (S)-3-Hydroxybutanoyl-CoA <=> Acetoacetyl-CoA. (S)-3-Hydroxybutanoyl-CoA + NAD+ <=> Acetoacetyl-CoA + NADH + H+ (R01975, EC 1.1.1.35). Catalysed by 3-hydroxyacyl-CoA dehydrogenase / enoyl-CoA hydratase / 3-hydroxybutyryl-CoA epimerase: 3-hydroxyacyl-CoA dehydrogenase; 3-hydroxyacyl-CoA dehydrogenase / enoyl-CoA hydratase / 3-hydroxybutyryl-CoA epimerase / enoyl-CoA isomerase: D782_4309.
11) Acetoacetyl-CoA => Acetyl-CoA. 2 Acetyl-CoA <=> CoA + Acetoacetyl-CoA (R00238, EC 2.3.1.9). Catalysed by acetyl-CoA C-acetyltransferase: D782_0858.

[Further reactions]
  L-Lysine <=> D-Lysine (R00460, EC 5.1.1.10). Catalysed by amino-acid racemase: D782_0870.
  Delta1-Piperideine-2-carboxylate => L-Pipecolate. L-Pipecolate + NADP+ <=> Delta1-Piperideine-2-carboxylate + NADPH + H+ (R02203, EC 1.5.1.21). Catalysed by delta1-piperideine-2-carboxylate reductase: D782_3914.
  2-Oxoadipate => (R)-2-Hydroxyglutarate. 2-Oxoadipate + Oxygen <=> (R)-2-Hydroxyglutarate + CO2 (R13011, EC 1.13.11.93). Catalysed by 2-oxoadipate dioxygenase/decarboxylase: D782_2302.
  (R)-2-Hydroxyglutarate <=> 2-Oxoglutarate (R13036, EC 1.1.-.-). Catalysed by (R)-2-hydroxyglutarate dehydrogenase: D782_1959.
  [Dihydrolipoyllysine-residue succinyltransferase] S-glutaryldihydrolipoyllysine => Glutaryl-CoA. Glutaryl-CoA + Enzyme N6-(dihydrolipoyl)lysine <=> CoA + [Dihydrolipoyllysine-residue succinyltransferase] S-glutaryldihydrolipoyllysine (R02571, EC 2.3.1.61). Catalysed by 2-oxoglutarate dehydrogenase E2 component (dihydrolipoamide succinyltransferase): D782_3130.
  Enzyme N6-(dihydrolipoyl)lysine => Enzyme N6-(lipoyl)lysine. Enzyme N6-(dihydrolipoyl)lysine + NAD+ <=> Enzyme N6-(lipoyl)lysine + NADH + H+ (R07618, EC 1.8.1.4). Catalysed by dihydrolipoyl dehydrogenase: D782_3754.

[Modules complete in this genome]
  Lysine degradation, bacteria, L-lysine => succinate (M00956)
